SRR9222196.asm1 (Gibbons-Lab/2021_microbiome_course_data): ATP-driven transport
Organism: an organism or community that the file does not name
12 reactions and 16 genes.
The model file names no subsystems; reactions are grouped by the subsystem or pathway that their identifiers have in BiGG, VMH, KEGG or MetaCyc, so a group may be only a fragment of its pathway.

1. L-arginine transport via ABC system (ARGabc), EC 3.6.3.21
   L-Arginine [extracellular space] + ATP [cytosol] + H2O [cytosol] -> ADP [cytosol] + L-Arginine [cytosol] + H+ [cytosol] + Phosphate [cytosol]
   Genes: k141_12_26 or k141_12_27 or k141_37_209 or k141_37_27 or (k141_12_26 and k141_12_27) or (k141_12_24 and k141_12_26 and k141_12_27)

2. L-asparagine transport via ABC system (ASNabc)
   L-Asparagine [extracellular space] + ATP [cytosol] + H2O [cytosol] -> ADP [cytosol] + L-Asparagine [cytosol] + H+ [cytosol] + Phosphate [cytosol]
   Genes: k141_12_26 or k141_12_27 or k141_37_209 or k141_37_27

3. Glycine transport via ABC system (GLYabc)
   ATP [cytosol] + Glycine [extracellular space] + H2O [cytosol] -> ADP [cytosol] + Glycine [cytosol] + H+ [cytosol] + Phosphate [cytosol]
   Genes: k141_12_26 or k141_12_27 or k141_37_209 or k141_37_27

4. L-lysine transport via ABC system (LYSabc), EC 3.6.3.21
   ATP [cytosol] + H2O [cytosol] + L-Lysine [extracellular space] -> ADP [cytosol] + H+ [cytosol] + L-Lysine [cytosol] + Phosphate [cytosol]
   Genes: k141_12_26 or k141_12_27 or k141_37_209 or k141_37_27

5. NAabc
   ATP [cytosol] + H2O [cytosol] + Sodium [extracellular space] -> ADP [cytosol] + H+ [cytosol] + Sodium [cytosol] + Phosphate [cytosol]
   Genes: k141_28_132

6. NO3abc
   ATP [cytosol] + H2O [cytosol] + Nitrate [extracellular space] -> ADP [cytosol] + H+ [cytosol] + Nitrate [cytosol] + Phosphate [cytosol]
   Genes: k141_13_115 or (k141_13_114 and k141_15_38) or (k141_13_115 and k141_13_116)

7. PHEabc
   ATP [cytosol] + H2O [cytosol] + L-Phenylalanine [extracellular space] -> ADP [cytosol] + H+ [cytosol] + L-Phenylalanine [cytosol] + Phosphate [cytosol]
   Genes: k141_12_26 or k141_12_27 or k141_37_209 or k141_37_27

8. PPATabc
   ATP [cytosol] + H2O [cytosol] + Phosphonate [extracellular space] -> ADP [cytosol] + H+ [cytosol] + Phosphate [cytosol] + Phosphonate [cytosol]
   Genes: k141_37_25 or k141_37_27

9. L-serine transport via ABC system (SERabc)
   ATP [cytosol] + H2O [cytosol] + L-Serine [extracellular space] -> ADP [cytosol] + H+ [cytosol] + Phosphate [cytosol] + L-Serine [cytosol]
   Genes: k141_12_26 or k141_12_27 or k141_37_209 or k141_37_27

10. L-threonine transport via ABC system (THRabc)
   ATP [cytosol] + H2O [cytosol] + L-Threonine [extracellular space] -> ADP [cytosol] + H+ [cytosol] + Phosphate [cytosol] + L-Threonine [cytosol]
   Genes: k141_12_26 or k141_12_27 or k141_37_209 or k141_37_27 or (k141_23_10 and k141_23_11 and k141_23_7 and k141_23_9 and k141_28_139)

11. TRPabc
   ATP [cytosol] + H2O [cytosol] + L-Tryptophan [extracellular space] -> ADP [cytosol] + H+ [cytosol] + Phosphate [cytosol] + L-Tryptophan [cytosol]
   Genes: k141_12_26 or k141_12_27 or k141_37_209 or k141_37_27

12. TYRabc
   ATP [cytosol] + H2O [cytosol] + L-Tyrosine [extracellular space] -> ADP [cytosol] + H+ [cytosol] + Phosphate [cytosol] + L-Tyrosine [cytosol]
   Genes: k141_12_26 or k141_12_27 or k141_37_209 or k141_37_27

Genes: k141_12_26, k141_12_27, k141_37_209, k141_37_27, k141_12_24, k141_28_132, k141_13_115, k141_13_114, k141_15_38, k141_13_116, k141_37_25, k141_23_10, k141_23_11, k141_23_7, k141_23_9, k141_28_139